Alanine, aspartate and glutamate metabolism in Firmicutes bacterium CAG:822
Subsystem of 1263032.0 (lanl/friendlyNets), a genome-scale metabolic model of Firmicutes bacterium CAG:822. It holds 9 reactions and 8 genes.
The model file names no subsystems; reactions are grouped by the subsystem or pathway that their identifiers have in BiGG, VMH, KEGG or MetaCyc, so a group may be only a fragment of its pathway.

1. L-Alanine:NAD+ oxidoreductase (deaminating) (rxn00278_c0), EC 1.4.1.1
   H2O + NAD + L-Alanine <-> NADH + NH3 + Pyruvate + H+  (cytosol)
   Genes: CCY47026.1

2. L-aspartate:L-glutamine amido-ligase (AMP-forming) (rxn00416_c0), EC 6.3.5.4
   L-Glutamine + H2O + ATP + L-Aspartate -> L-Glutamate + L-Asparagine + PPi + AMP + 2 H+  (cytosol)
   Genes: CCY47008.1 or CCY46526.1

3. L-glutamine:D-fructose-6-phosphate isomerase (deaminating) (rxn00555_c0), EC 2.6.1.16
   D-fructose-6-phosphate + L-Glutamine <-> D-Glucosamine phosphate + L-Glutamate  (cytosol)
   Genes: CCY46244.1

4. L-Glutamate:NADP+ oxidoreductase (deaminating) (rxn00184_c0), EC 1.4.1.3, 1.4.1.4
   H2O + NADP + L-Glutamate <-> 2-Oxoglutarate + NADPH + NH3 + H+  (cytosol)
   Genes: CCY46709.1 or CCY46120.1

5. L-Glutamate:NADP+ oxidoreductase (transaminating) (rxn00085_c0), EC 1.4.1.13
   NADP + 2 L-Glutamate <-> NADPH + 2-Oxoglutarate + L-Glutamine + H+  (cytosol)
   Genes: CCY46120.1 and CCY46709.1

6. (S)-1-pyrroline-5-carboxylate:NAD+ oxidoreductase (rxn00503_c0), EC 1.5.1.12
   NADH + L-Glutamate + H+ -> 2 H2O + NAD + 1-Pyrroline-5-carboxylate  (cytosol)

7. 2-(Nomega-L-arginino)succinate arginine-lyase (fumarate-forming) (rxn00802_c0), EC 4.3.2.1
   L-Argininosuccinate <-> L-Arginine + Fumarate  (cytosol)
   Genes: CCY46078.1

8. L-Aspartate ammonia-lyase (rxn00347_c0), EC 3.5.1.38, 4.3.1.1
   NH3 + Fumarate -> L-Aspartate  (cytosol)

9. L-Citrulline:L-aspartate ligase (AMP-forming) (rxn01434_c0), EC 6.3.4.5
   ATP + L-Aspartate + Citrulline -> PPi + AMP + 2 H+ + L-Argininosuccinate  (cytosol)
   Genes: CCY46079.1